Cardiolipin Biosynthesis CL(i-14:0/a-17:0/i-14:0/i-19:0)[rac] (SMP0421974)

Organism: Mus musculus
Category: Metabolite Pathway / Metabolic

Reactions among these elements:
1. Dihydroxyacetone phosphate + NADH => Glycerol 3-phosphate + NAD; catalyst: Glycerol-3-phosphate dehydrogenase [NAD(+)], cytoplasmic (Gpd1)
2. Isotetradecanoyl-CoA + Glycerol 3-phosphate => Coenzyme A + LysoPA(i-14:0/0:0); catalyst: Glycerol-3-phosphate acyltransferase
3. LysoPA(i-14:0/0:0) + Anteisoheptadecanoyl-CoA => PA(i-14:0/a-17:0) + Coenzyme A; catalyst: 1-Acyl-sn-glycerol-3-phosphate acyltransferase epsilon
4. Cytidine triphosphate + PA(i-14:0/a-17:0) => Pyrophosphate + CDP-DG(i-14:0/a-17:0); catalyst: Phosphatidate cytidylyltransferase 2
5. CDP-DG(i-14:0/a-17:0) + Glycerol 3-phosphate => PGP(i-14:0/a-17:0) + Cytidine monophosphate; catalyst: CDP-diacylglycerol--glycerol-3-phosphate 3-phosphatidyltransferase, mitochondrial

Proteins:
Glycerol-3-phosphate dehydrogenase [NAD(+)], cytoplasmic (Gpd1, P13707); Glycerol-3-phosphate dehydrogenase [NAD(+)], cytoplasmic (Gpd1, Q5DTS5); 1-Acyl-sn-glycerol-3-phosphate acyltransferase epsilon (Agpat5, Q9D1E8); 1-acyl-sn-glycerol-3-phosphate acyltransferase epsilon (Agpat5, Q8CGN6); Phosphatidate cytidylyltransferase 2 (Cds2, Q99L43); Phosphatidate cytidylyltransferase 2 (Cds2, Q6NSU1); CDP-diacylglycerol--glycerol-3-phosphate 3-phosphatidyltransferase, mitochondrial (Pgs1, Q8BHF7); CDP-diacylglycerol--glycerol-3-phosphate 3-phosphatidyltransferase, mitochondrial (Pgs1, Q8R4R7); Phosphatidylglycerophosphatase and protein-tyrosine phosphatase 1 (Ptpmt1, Q66GT5); Phosphatidylglycerophosphatase and protein-tyrosine phosphatase 1 (Ptpmt1, Q9D622); Glycerol-3-phosphate acyltransferase; Cardiolipin synthase

Genes in the diagram:
Gpam, Crls1

Metabolites:
Anteisoheptadecanoyl-CoA; CDP-DG(i-14:0/a-17:0); CDP-DG(i-14:0/i-19:0); Coenzyme A; Cytidine monophosphate; Cytidine triphosphate; Dihydroxyacetone phosphate; Glycerol 3-phosphate; Hydrogen Ion; Isotetradecanoyl-CoA; LysoPA(i-14:0/0:0); NAD; NADH; PA(i-14:0/a-17:0); PG(16:0/16:0); PGP(i-14:0/a-17:0); Phosphate; Pyrophosphate; Water

Summary:
Cardiolipin (CL) is an important component of the inner mitochondrial membrane where it constitutes about 20% of the total lipid composition. It is essential for the optimal function of numerous enzymes that are involved in mitochondrial energy metabolism (Wikipedia). Cardiolipin biosynthesis occurs mainly in the mitochondria, but there also exists an alternative synthesis route for CDP-diacylglycerol that takes place in the endoplasmic reticulum. This second route may supplement this pathway. All membrane-localized enzymes are coloured dark green in the image. First, dihydroxyacetone phosphate (or glycerone phosphate) from glycolysis is used by the cytosolic enzyme glycerol-3-phosphate dehydrogenase [NAD(+)] to synthesize sn-glycerol 3-phosphate. Second, the mitochondrial outer membrane enzyme glycerol-3-phosphate acyltransferase esterifies an acyl-group to the sn-1 position of sn-glycerol 3-phosphate to form 1-acyl-sn-glycerol 3-phosphate (lysophosphatidic acid or LPA). Third, the enzyme 1-acyl-sn-glycerol-3-phosphate acyltransferase converts LPA into phosphatidic acid (PA or 1,2-diacyl-sn-glycerol 3-phosphate) by esterifying an acyl-group to the sn-2 position of the glycerol backbone. PA is then transferred to the inner mitochondrial membrane to continue cardiolipin synthesis. Fourth, magnesium-dependent phosphatidate cytidylyltransferase catalyzes the conversion of PA into CDP-diacylglycerol. Fifth, CDP-diacylglycerol--glycerol-3-phosphate 3-phosphatidyltransferase synthesizes phosphatidylglycerophosphate (PGP). Sixth, phosphatidylglycerophosphatase and protein-tyrosine phosphatase dephosphorylates PGP to form phosphatidylglycerol (PG). Last, cardiolipin synthase catalyzes the synthesis of cardiolipin by transferring a phosphatidyl group from a second CDP-diacylglycerol to PG. It requires a divalent metal cation cofactor.

References:
PMID 3027100, PMID 3755721, PMID 3015943, PMID 1721057, PMID 16682971, PMID 16141072